Fructose and mannose metabolism in an organism or community that the file does not name
Subsystem of draft (Fxe/biomodels), a genome-scale metabolic model of an organism or community that the file does not name. It holds 5 reactions.

reaction | equation | compartment | EC | gene rule | PMID
ATP:D-fructose 6-phosphotransferase | ATP + D-Fructose <-> ADP + D-Fructose 6-phosphate | cytoplasm | 2.7.1.1, 2.7.1.4 | - | -
GDP:D-mannose-1-phosphate guanylyltransferase | GDP + D-Mannose 1-phosphate -> Orthophosphate + GDP-mannose | cytoplasm | 2.7.7.22 | - | -
GDP-alpha-D-mannose 4,6-hydro-lyase | GDP-mannose -> H2O + GDP-4-dehydro-6-deoxy-D-mannose | cytoplasm | 4.2.1.47 | - | -
GDP-L-fucose:NADP+ 4-oxidoreductase | NADPH + H+ + GDP-4-dehydro-6-deoxy-D-mannose <-> NADP+ + GDP-L-fucose | cytoplasm | 1.1.1.271 | - | -
GTP:alpha-D-mannose-1-phosphate guanylyltransferase | GTP + D-Mannose 1-phosphate -> Diphosphate + GDP-mannose | cytoplasm | 2.7.7.13, 5.4.2.8 | - | -